One subsystem of Path2Models BMID000000140523, a genome-scale metabolic model of Corynebacterium diphtheriae (strain ATCC 27012 / C7 (beta)): 6 reactions and 13 genes.
The model assigns no subsystems; reactions are grouped by the KEGG pathway of their KEGG reaction, so a group may be only a fragment of its pathway. Arrows are two-way because the pipeline did not curate directions.

1. UDP-N-acetylmuramoyl-L-alanine:D-glutamate ligase(ADP-forming), EC 6.3.2.9
   H(+) + ADP + phosphate + UDP-N-acetylmuramoyl-L-alanyl-D-glutamate(4-) <-> UDP-N-acetylmuramoyl-L-alaninate(3-) + ATP + D-glutamate  (intracellular)
   Genes: CDC7B_1597 or MetaCyc_GHGE_1638_MONOMER

2. glutamate racemase, EC 5.1.1.3
   L-glutamate <-> D-glutamate  (intracellular)
   Genes: CDC7B_1813 or MetaCyc_GHGE_1861_MONOMER

3. UDP-N-acetylmuramate:L-alanine ligase (ADP-forming), EC 6.3.2.8
   H(+) + UDP-N-acetylmuramoyl-L-alaninate(3-) + ADP + phosphate <-> ATP + L-alanine zwitterion + UDP-N-acetyl-alpha-D-muramate  (intracellular)
   Genes: CDC7B_1594 or MetaCyc_GHGE_1635_MONOMER

4. L-Glutamine amidohydrolase, EC 1.4.1.13, 1.4.7.1, 3.5.1.2, 3.5.1.38, 4.3.3.6, 6.3.5.4, 6.3.5.5
   H2O + L-glutamine zwitterion <-> NH4(+) + L-glutamate  (intracellular)
   Genes: CDC7B_1641 or CDC7B_1654 or MetaCyc_GHGE_1361_MONOMER or MetaCyc_GHGE_1362_MONOMER or MetaCyc_GHGE_1668_MONOMER

5. L-Glutamate:NADP+ oxidoreductase (deaminating), EC 1.4.1.13, 1.4.1.2, 1.4.1.3, 1.4.1.4
   H2O + NADP(+) + L-glutamate <-> H(+) + NH4(+) + 2-oxoglutarate + NADPH  (intracellular)
   Genes: CDC7B_1545 or MetaCyc_GHGE_1586_MONOMER

6. L-glutamate:NAD+ oxidoreductase (deaminating), EC 1.4.1.2, 1.4.1.3, 1.4.1.4
   H2O + NAD(+) + L-glutamate <-> H(+) + NADH(2-) + NH4(+) + 2-oxoglutarate  (intracellular)
   Genes: CDC7B_1545 or MetaCyc_GHGE_1586_MONOMER

Subsystem: D-Glutamine and D-glutamate metabolism